TBE6-bin-03 (celawson87/reverseEcology): Nicotinate and nicotinamide metabolism
Organism: an organism or community that the file does not name
4 reactions and 4 genes.
The model file names no subsystems; reactions are grouped by the subsystem or pathway that their identifiers have in BiGG, VMH, KEGG or MetaCyc, so a group may be only a fragment of its pathway.

1. Deamido-NAD+:L-glutamine amido-ligase (AMP-forming), EC 6.3.5.1
   H2O + ATP + L-Glutamine + Deamido-NAD -> NAD + PPi + AMP + L-Glutamate + 2 H+  (cytosol)
   Genes: TBE6-bin-03_CDS_1708

2. ATP:NAD+ 2'-phosphotransferase, EC 2.7.1.23
   ATP + NAD <-> NADP + ADP + H+  (cytosol)
   Genes: TBE6-bin-03_CDS_1363

3. L aspartate oxygen oxidoreductase, EC 1.4.3.16
   O2 + L-Aspartate -> H2O2 + H+ + Iminoaspartate  (cytosol)
   Genes: TBE6-bin-03_CDS_300 or TBE6-bin-03_CDS_1567

4. deamido NAD ammonia ligase AMP forming, EC 6.3.1.5, 6.3.5.1
   ATP + NH3 + Deamido-NAD -> NAD + PPi + AMP + 2 H+  (cytosol)
   Genes: TBE6-bin-03_CDS_1708

Genes: TBE6-bin-03_CDS_1708, TBE6-bin-03_CDS_1363, TBE6-bin-03_CDS_300, TBE6-bin-03_CDS_1567